vitamin E biosynthesis (tocotrienols) in Phaeodactylum tricornutum
Subsystem of 16bestgem Phaeodactylum tricornutum, a genome-scale metabolic model of Phaeodactylum tricornutum. It holds 6 reactions and 5 genes.

1. geranylgeranyl-diphosphate:homogentisate geranylgeranyltransferase
   geranylgeranyl diphosphate + homogentisate + H+ → diphosphate + 2-methyl-6-geranylgeranyl-1,4-benzoquinol + CO2  (cytosol)
   Genes: PHATRDRAFT_47601

2. S-adenosyl-L-methionine:6-geranylgeranyl-2-methylbenzene-1,4-diol C3-methyltransferase
   S-adenosyl-L-methionine + 2-methyl-6-geranylgeranyl-1,4-benzoquinol → S-adenosyl-L-homocysteine + 2,3-dimethyl-6-geranylgeranyl-1,4-benzoquinol + H+  (cytosol)
   Genes: (PHATR_33530) or (PHATRDRAFT_20470)

3. tocopherol cyclase
   2,3-dimethyl-6-geranylgeranyl-1,4-benzoquinol → γ-tocotrienol  (cytosol)
   Genes: (PHATRDRAFT_bd1025) or (PHATRDRAFT_47670)

4. S-adenosyl-L-methionine:gamma-tocotrienol 5-O-methyltransferase
   S-adenosyl-L-methionine + γ-tocotrienol → S-adenosyl-L-homocysteine + α-tocotrienol + H+  (cytosol)
   Genes: (PHATR_33530) or (PHATRDRAFT_20470)

5. tocopherol cyclase
   2-methyl-6-geranylgeranyl-1,4-benzoquinol → δ-tocotrienol  (cytosol)
   Genes: (PHATRDRAFT_bd1025) or (PHATRDRAFT_47670)

6. S-adenosyl-L-methionine:delta-tocotrienol 5-O-methyltransferase
   S-adenosyl-L-methionine + δ-tocotrienol → S-adenosyl-L-homocysteine + β-tocotrienol + H+  (cytosol)
   Genes: (PHATRDRAFT_20470) or (PHATR_33530)